Ubiquinone and other terpenoid-quinone biosynthesis in Lactobacillus helveticus
Subsystem of Lactobacillus helveticus strain LMG 22464 (Tjmoutinho/Lactobacillus), a genome-scale metabolic model of Lactobacillus helveticus. It holds 11 reactions and 2 genes.
The model file names no subsystems; reactions are grouped by the subsystem or pathway that their identifiers have in BiGG, VMH, KEGG or MetaCyc, so a group may be only a fragment of its pathway.

1. L-Tyrosine:2-oxoglutarate aminotransferase, EC 2.6.1.1, 2.6.1.5, 2.6.1.57
   2-Oxoglutarate + L-Tyrosine <=> L-Glutamate + p-hydroxyphenylpyruvate  (cytosol)
   Genes: 1587__SBML_DOT SBML_DOT__peg_._896

2. S-adenosyl-L-methionine:3-(all-trans-octaprenyl)benzene-1,2-diol 2-O-methyltransferase, EC 2.1.1.222
   S-Adenosyl-L-methionine + 2-Octaprenyl-6-hydroxyphenol => S-Adenosyl-homocysteine + H+ + 2-Octaprenyl-6-methoxyphenol  (cytosol)

3. O-Succinylbenzoate:CoA ligase (AMP-forming), EC 6.2.1.26
   PPi + AMP + H+ + Succinylbenzoyl-CoA => ATP + CoA + Succinylbenzoate  (cytosol)

4. (1R,6R)-6-hydroxy-2-succinylcyclohexa-2,4-diene-1-carboxylate hydrolyase (2-succinylbenzoate-forming), EC 4.2.1.113
   H2O + Succinylbenzoate => SHCHC  (cytosol)

5. Chorismate hydroxymutase, EC 5.4.4.2, 5.4.99.6
   Isochorismate => Chorismate  (cytosol)

6. chorismate pyruvate-lyase (4-hydroxybenzoate-forming), EC 4.1.3.40
   Chorismate => Pyruvate + 4-Hydroxybenzoate  (cytosol)

7. all-trans-octaprenyl-diphosphate:4-hydroxybenzoate 3-octaprenyltransferase, EC 2.5.1.-, 2.5.1.39
   4-Hydroxybenzoate + Farnesylfarnesylgeraniol => PPi + H+ + 3-Octaprenyl-4-hydroxybenzoate  (cytosol)

8. 3-octaprenyl-4-hydroxybenzoate carboxy-lyase, EC 4.1.1.-
   H+ + 3-Octaprenyl-4-hydroxybenzoate => CO2 + 2-Octaprenylphenol  (cytosol)

9. rxn03397_c, EC 2.1.1.201
   S-Adenosyl-L-methionine + 2-Octaprenyl-6-methoxy-1,4-benzoquinone => S-Adenosyl-homocysteine + H+ + 2-Octaprenyl-3-methyl-6-methoxy-1,4-benzoquinone  (cytosol)

10. 2-Octaprenyl-3-methyl-6-methoxy-1,4-benzoquinone ,NADPH2:oxygen oxidoreductase, EC 1.14.13.-
   NADPH + O2 + H+ + 2-Octaprenyl-3-methyl-6-methoxy-1,4-benzoquinone => H2O + NADP + 2-Octaprenyl-3-methyl-5-hydroxy-6-methoxy-1,4-benzoquinone  (cytosol)

11. 3-demethylubiquinone-9 3-o-methyltransferase, EC 2.1.1.64
   S-Adenosyl-L-methionine + 2-Octaprenyl-3-methyl-5-hydroxy-6-methoxy-1,4-benzoquinone => S-Adenosyl-homocysteine + H+ + Ubiquinone-8  (cytosol)